Microcystis_aeruginosa_PCC_9807_net_KBase_model (jackmeersman/ComputationalBiologyResearch): Galactose metabolism
Organism: Microcystis aeruginosa PCC 9807
3 reactions and 6 genes.
The model file names no subsystems; reactions are grouped by the subsystem or pathway that their identifiers have in BiGG, VMH, KEGG or MetaCyc, so a group may be only a fragment of its pathway.

- ATP + D-Tagatose 6-phosphate <-> ADP + H+ + D-Tagatose 1,6-biphosphate in the cytosol_0. ATP:D-tagatose-6-phosphate 1-phosphotransferase (EC 2.7.1.11, 2.7.1.144, 2.7.1.56), encoded by kb|g.24954.CDS.1175 or kb|g.24954.CDS.1078.
- UDP-glucose <-> UDP-galactose in the cytosol_0. UDPglucose 4-epimerase (EC 5.1.3.2), encoded by kb|g.24954.CDS.5162 or kb|g.24954.CDS.2735 or kb|g.24954.CDS.2566.
- 2-Dehydro-3-deoxy-D-galactonate 6-phosphate <-> Pyruvate + Glyceraldehyde3-phosphate in the cytosol_0. 2 dehydro 3 deoxy D galactonate 6 phosphate D glyceraldehyde 3 phosphate lyase pyruvate forming (EC 4.1.2.21, 4.1.2.55), encoded by kb|g.24954.CDS.2374.

Genes: kb|g.24954.CDS.1175, kb|g.24954.CDS.1078, kb|g.24954.CDS.5162, kb|g.24954.CDS.2735, kb|g.24954.CDS.2566, kb|g.24954.CDS.2374